L-glutamine degradation I in an organism or community that the file does not name
Subsystem of GCA_001729785.1 (dienerlab/2026_strain_course), a genome-scale metabolic model of an organism or community that the file does not name. It holds 4 reactions and 4 genes.

1. L-Glutamine amidohydrolase, EC 3.5.1.38, 3.5.1.1
   H2O + L-Glutamine → NH3 + L-Glutamate  (cytosol)
   Genes: CP017183_1_2768 or CP017183_1_1736
   KEGG R00256; MetaNetX MNXR100030

2. L-Asparagine amidohydrolase, EC 3.5.1.38, 3.5.1.1
   H2O + L-Asparagine → NH3 + L-Aspartate  (cytosol)
   Genes: CP017183_1_2768 or CP017183_1_1736
   KEGG R00485; MetaNetX MNXR96056

3. L-Aspartate ammonia-lyase, EC 4.3.1.1
   L-Aspartate → NH3 + Fumarate  (cytosol)
   Genes: CP017183_1_2768 or CP017183_1_1736 or CP017183_1_1932 or CP017183_1_362
   KEGG R00490; MetaNetX MNXR96099

4. D-Glutamine amidohydrolase, EC 3.5.1.38, 3.5.1.1
   H2O + D-Glutamine → NH3 + D-Glutamate  (cytosol)
   Genes: CP017183_1_2768 or CP017183_1_1736
   KEGG R01579; MetaNetX MNXR107063

Genes: CP017183_1_2768, CP017183_1_1736, CP017183_1_1932, CP017183_1_362